Transport in an organism or community that the file does not name (part 50 of 103)
Subsystem of modelKMX_Insulin (edkerk/pcSecYeastSpecies), a genome-scale metabolic model of an organism or community that the file does not name. It holds 21468 reactions and 269 genes.
The model file names no subsystems; reactions are grouped by the subsystem or pathway that their identifiers have in BiGG, VMH, KEGG or MetaCyc, so a group may be only a fragment of its pathway.

reaction | equation | compartment | EC | gene rule | PMID
r_1439_3_fwd_complex_formation | KLMA_20592_folding [cell envelope] → r 1439 3 fwd complex [cytoplasm] | several | - | - | -
r_1439_3_rvs_complex_formation | KLMA_20592_folding [cell envelope] → r 1439 3 rvs complex [cytoplasm] | several | - | - | -
r_1440_3_fwd_complex_formation | KLMA_20592_folding [cell envelope] → r 1440 3 fwd complex [cytoplasm] | several | - | - | -
r_1440_3_rvs_complex_formation | KLMA_20592_folding [cell envelope] → r 1440 3 rvs complex [cytoplasm] | several | - | - | -
r_1442_8_fwd_complex_formation | KLMA_20592_folding [cell envelope] → r 1442 8 fwd complex [cytoplasm] | several | - | - | -
r_1442_8_rvs_complex_formation | KLMA_20592_folding [cell envelope] → r 1442 8 rvs complex [cytoplasm] | several | - | - | -
r_1452_18_fwd_complex_formation | KLMA_20592_folding [cell envelope] → r 1452 18 fwd complex [cytoplasm] | several | - | - | -
r_1452_18_rvs_complex_formation | KLMA_20592_folding [cell envelope] → r 1452 18 rvs complex [cytoplasm] | several | - | - | -
r_1455_14_fwd_complex_formation | KLMA_20592_folding [cell envelope] → r 1455 14 fwd complex [cytoplasm] | several | - | - | -
r_1455_14_rvs_complex_formation | KLMA_20592_folding [cell envelope] → r 1455 14 rvs complex [cytoplasm] | several | - | - | -
r_1460_21_fwd_complex_formation | KLMA_20592_folding [cell envelope] → r 1460 21 fwd complex [cytoplasm] | several | - | - | -
r_1460_21_rvs_complex_formation | KLMA_20592_folding [cell envelope] → r 1460 21 rvs complex [cytoplasm] | several | - | - | -
r_1464_21_fwd_complex_formation | KLMA_20592_folding [cell envelope] → r 1464 21 fwd complex [cytoplasm] | several | - | - | -
r_1464_21_rvs_complex_formation | KLMA_20592_folding [cell envelope] → r 1464 21 rvs complex [cytoplasm] | several | - | - | -
r_1466_8_fwd_complex_formation | KLMA_20592_folding [cell envelope] → r 1466 8 fwd complex [cytoplasm] | several | - | - | -
r_1466_8_rvs_complex_formation | KLMA_20592_folding [cell envelope] → r 1466 8 rvs complex [cytoplasm] | several | - | - | -
r_1467_15_fwd_complex_formation | KLMA_20592_folding [cell envelope] → r 1467 15 fwd complex [cytoplasm] | several | - | - | -
r_1467_15_rvs_complex_formation | KLMA_20592_folding [cell envelope] → r 1467 15 rvs complex [cytoplasm] | several | - | - | -
r_1495_8_fwd_complex_formation | KLMA_20592_folding [cell envelope] → r 1495 8 fwd complex [cytoplasm] | several | - | - | -
r_1495_8_rvs_complex_formation | KLMA_20592_folding [cell envelope] → r 1495 8 rvs complex [cytoplasm] | several | - | - | -
KLMA_20600 Signal peptidase | H2O [cytoplasm] + KLMA 20600 translocate 3 [cytoplasm] → KLMA_20600 [endoplasmic reticulum] + KLMA_20600_sp [endoplasmic reticulum] | several | - | - | -
KLMA_20600_ERNG_NG_OSTC_complex ER N-glycosylation | 2 Glucose(3)Mannose(9)GlucoseNAc(2)-PP-dolichol [endoplasmic reticulum] + KLMA_20600 [endoplasmic reticulum] → 2 dolichyl phosphate[endoplasmic reticulum] + KLMA_20600_G3M9 [endoplasmic reticulum] | several | - | - | -
KLMA_20600_export sp to cytosol | KLMA_20600_sp [endoplasmic reticulum] → KLMA 20600 sp [cytoplasm] | several | - | - | -
KLMA 20600 M9 ERADM sec Sbh1p Sss1p Ssh1p Cdc48p Ubx2p Ufd1p Npl4p complex | 8 Ubiquitin for Transfer [cytoplasm] + KLMA_20600_M9_misf_G5 [endoplasmic reticulum] → 8 Ubiquitin [cytoplasm] + KLMA 20600 M9 misf G6 [cytoplasm] | several | - | - | -
KLMA 20600 M9 ERAD sec Dsk2p Rad23p Png1p Uba1p complex | KLMA 20600 M9 misf G6 [cytoplasm] → 4 N-acetyl-alpha-D-glucosamine 1-phosphate [cytoplasm] + 14 D-mannose [endoplasmic reticulum] + KLMA 20600 misfolding [cytoplasm] | several | - | - | -
KLMA 20600 M8 GNG G4 mature GLER COPI formation Arf1p Gea1p Gea2p Rer1p Erd2p Cop1p Sec26p Sec27p Sec21p Ret2p Sec28p Ret3p | 2 H2O [cytoplasm] + 2 GTP [cytoplasm] + KLMA 20600 M8 GNG G4 mature[Golgi] [Golgi] → 2 H+ [cytoplasm] + 2 phosphate [cytoplasm] + 2 GDP [cytoplasm] + KLMA 20600 M8 GNG G4 mature COPI G1 [cytoplasm] | several | - | - | -
KLMA 20600 M8 GNG G4 mature GLER COPI uncoating and fission Rer1p Ret2p Cop1p Sec27p Sec21p Bet1p | KLMA 20600 M8 GNG G4 mature COPI G1 [cytoplasm] → KLMA_20600_mature [endoplasmic reticulum] | several | - | - | -
Importing KLMA_20608 into mm | KLMA 20608 peptide [cytoplasm] → KLMA_20608_peptide [mitochondrial membrane] | several | - | - | -
export KLMA_20608 subunit from mm | KLMA_20608_subunit [mitochondrial membrane] → KLMA 20608 subunit [cytoplasm] | several | - | - | -
KLMA_20612 Signal peptidase | H2O [cytoplasm] + KLMA 20612 translocate 3 [cytoplasm] → KLMA_20612 [endoplasmic reticulum] + KLMA_20612_sp [endoplasmic reticulum] | several | - | - | -
KLMA_20612_OG_EROG_Pmt2p_Pmt5p_Pmt1p_Pmt6p_Pmt4p_Pmt3p_complex ER O-glycosylation | dolichyl D-mannosyl phosphate [endoplasmic reticulum] + KLMA_20612 [endoplasmic reticulum] → dolichyl phosphate[endoplasmic reticulum] + KLMA_20612_OG_M1 [endoplasmic reticulum] | several | - | - | -
KLMA_20612_OG_M1_ERNG_NG_OSTC_complex ER N-glycosylation | 2 Glucose(3)Mannose(9)GlucoseNAc(2)-PP-dolichol [endoplasmic reticulum] + KLMA_20612_OG_M1 [endoplasmic reticulum] → 2 dolichyl phosphate[endoplasmic reticulum] + KLMA_20612_OG_M1_G3M9 [endoplasmic reticulum] | several | - | - | -
KLMA_20612_export sp to cytosol | KLMA_20612_sp [endoplasmic reticulum] → KLMA 20612 sp [cytoplasm] | several | - | - | -
KLMA_20612_OG_M1_M9_Survaliancecplx formation of misfoled protein_Yos9p_Hrd1p_Hrd3p | 8 Ubiquitin for Transfer [cytoplasm] + KLMA_20612_OG_M1_M9_misf_G5 [endoplasmic reticulum] → 8 Ubiquitin [cytoplasm] + KLMA 20612 OG M1 M9 misf G6 [cytoplasm] | several | - | - | -
KLMA 20612 OG M1 M9 ERAD sec Dsk2p Rad23p Png1p Uba1p complex | KLMA 20612 OG M1 M9 misf G6 [cytoplasm] → 4 N-acetyl-alpha-D-glucosamine 1-phosphate [cytoplasm] + 15 D-mannose [endoplasmic reticulum] + KLMA 20612 misfolding [cytoplasm] | several | - | - | -
KLMA 20612 OG M1 M8 GNG G4 GOG G2 mature CPYI Gga1p Gga2p Arf1p Apl4p Apl2p Apm1p Aps1p Chc1p Clc1p Pep12p Vps45p Vps5p Swa2p | 4 H2O [cytoplasm] + 4 GTP [cytoplasm] + KLMA 20612 OG M1 M8 GNG G4 GOG G2 mature[Golgi] [Golgi] → 4 H+ [cytoplasm] + 4 phosphate [cytoplasm] + 4 GDP [cytoplasm] + KLMA 20612 OG M1 M8 GNG G4 GOG G2 mature CPY G1 [vacuole] | several | - | - | -
KLMA 20612 OG M1 M8 GNG G4 GOG G2 mature CPYII Vps4p Vps27p Apl6p Aps3p Apm3p Apl5p Vam3p | ATP [cytoplasm] + H2O [cytoplasm] + KLMA 20612 OG M1 M8 GNG G4 GOG G2 mature CPY G1 [vacuole] → H+ [cytoplasm] + ADP [cytoplasm] + phosphate [cytoplasm] + KLMA 20612 folding [vacuole] | several | - | - | -
r_0120_2_fwd_complex_formation | KLMA 20612 folding [vacuole] → r 0120 2 fwd complex [cytoplasm] | several | - | - | -
r_0120_2_rvs_complex_formation | KLMA 20612 folding [vacuole] → r 0120 2 rvs complex [cytoplasm] | several | - | - | -
KLMA_20626 Signal peptidase | H2O [cytoplasm] + KLMA 20626 translocate 3 [cytoplasm] → KLMA_20626 [endoplasmic reticulum] + KLMA_20626_sp [endoplasmic reticulum] | several | - | - | -
KLMA_20626_OG_EROG_Pmt2p_Pmt5p_Pmt1p_Pmt6p_Pmt4p_Pmt3p_complex ER O-glycosylation | dolichyl D-mannosyl phosphate [endoplasmic reticulum] + KLMA_20626 [endoplasmic reticulum] → dolichyl phosphate[endoplasmic reticulum] + KLMA_20626_OG_M1 [endoplasmic reticulum] | several | - | - | -
KLMA_20626_export sp to cytosol | KLMA_20626_sp [endoplasmic reticulum] → KLMA 20626 sp [cytoplasm] | several | - | - | -
KLMA_20626_OG_M1_Survaliancecplx formation of misfoled protein_Yos9p_Hrd1p_Hrd3p | 8 Ubiquitin for Transfer [cytoplasm] + KLMA_20626_OG_M1_misf_G5 [endoplasmic reticulum] → 8 Ubiquitin [cytoplasm] + KLMA 20626 OG M1 misf G6 [cytoplasm] | several | - | - | -
KLMA 20626 OG M1 ERAD sec Dsk2p Rad23p Png1p Uba1p complex | KLMA 20626 OG M1 misf G6 [cytoplasm] → D-mannose [endoplasmic reticulum] + KLMA 20626 misfolding [cytoplasm] | several | - | - | -
KLMA 20626 OG M1 GOG G2 mature transportFromGolgiToOthercompartment | KLMA 20626 OG M1 GOG G2 mature[Golgi] [Golgi] → KLMA 20626 folding [mitochondrion] | several | - | - | -
r_1223_6_complex_formation | KLMA 20626 folding [mitochondrion] → r 1223 6 complex [cytoplasm] | several | - | - | -
r_1225_6_complex_formation | KLMA 20626 folding [mitochondrion] → r 1225 6 complex [cytoplasm] | several | - | - | -
r_1227_6_complex_formation | KLMA 20626 folding [mitochondrion] → r 1227 6 complex [cytoplasm] | several | - | - | -
r_1229_6_complex_formation | KLMA 20626 folding [mitochondrion] → r 1229 6 complex [cytoplasm] | several | - | - | -
r_1231_6_complex_formation | KLMA 20626 folding [mitochondrion] → r 1231 6 complex [cytoplasm] | several | - | - | -
r_1280_6_complex_formation | KLMA 20626 folding [mitochondrion] → r 1280 6 complex [cytoplasm] | several | - | - | -
r_1287_6_complex_formation | KLMA 20626 folding [mitochondrion] → r 1287 6 complex [cytoplasm] | several | - | - | -
r_1290_6_complex_formation | KLMA 20626 folding [mitochondrion] → r 1290 6 complex [cytoplasm] | several | - | - | -
r_1300_5_complex_formation | KLMA 20626 folding [mitochondrion] → r 1300 5 complex [cytoplasm] | several | - | - | -
r_1302_6_complex_formation | KLMA 20626 folding [mitochondrion] → r 1302 6 complex [cytoplasm] | several | - | - | -
KLMA_20638_Post_translation_PSTA_sec_BIP_NEFS_complex | 14 ATP [cytoplasm] + 14 H2O [cytoplasm] + KLMA 20638 translocate 3 [cytoplasm] → 14 H+ [cytoplasm] + 14 ADP [cytoplasm] + 14 phosphate [cytoplasm] + KLMA_20638 [endoplasmic reticulum] | several | - | - | -
KLMA_20638_Survaliancecplx formation of misfoled protein_Yos9p_Hrd1p_Hrd3p | 8 Ubiquitin for Transfer [cytoplasm] + KLMA_20638_misf_G5 [endoplasmic reticulum] → 8 Ubiquitin [cytoplasm] + KLMA 20638 misf G6 [cytoplasm] | several | - | - | -
KLMA 20638 mature LDSV Arf1p Sec3p Sec5p Sec6p Sec8p Sec10p Sec15p Exo70p Exo84p Sec4p Chc1p Clc1p | H2O [cytoplasm] + GTP [cytoplasm] + KLMA 20638 mature[Golgi] [Golgi] → H+ [cytoplasm] + phosphate [cytoplasm] + GDP [cytoplasm] + KLMA_20638_folding [cell envelope] | several | - | - | -
r_1321_18_fwd_complex_formation | KLMA_20638_folding [cell envelope] → r 1321 18 fwd complex [cytoplasm] | several | - | - | -
r_1321_18_rvs_complex_formation | KLMA_20638_folding [cell envelope] → r 1321 18 rvs complex [cytoplasm] | several | - | - | -
r_1323_18_fwd_complex_formation | KLMA_20638_folding [cell envelope] → r 1323 18 fwd complex [cytoplasm] | several | - | - | -
r_1323_18_rvs_complex_formation | KLMA_20638_folding [cell envelope] → r 1323 18 rvs complex [cytoplasm] | several | - | - | -
r_1324_18_fwd_complex_formation | KLMA_20638_folding [cell envelope] → r 1324 18 fwd complex [cytoplasm] | several | - | - | -
r_1324_18_rvs_complex_formation | KLMA_20638_folding [cell envelope] → r 1324 18 rvs complex [cytoplasm] | several | - | - | -
r_1326_11_fwd_complex_formation | KLMA_20638_folding [cell envelope] → r 1326 11 fwd complex [cytoplasm] | several | - | - | -
r_1326_11_rvs_complex_formation | KLMA_20638_folding [cell envelope] → r 1326 11 rvs complex [cytoplasm] | several | - | - | -
r_1331_18_fwd_complex_formation | KLMA_20638_folding [cell envelope] → r 1331 18 fwd complex [cytoplasm] | several | - | - | -
r_1331_18_rvs_complex_formation | KLMA_20638_folding [cell envelope] → r 1331 18 rvs complex [cytoplasm] | several | - | - | -
r_1334_18_fwd_complex_formation | KLMA_20638_folding [cell envelope] → r 1334 18 fwd complex [cytoplasm] | several | - | - | -
r_1334_18_rvs_complex_formation | KLMA_20638_folding [cell envelope] → r 1334 18 rvs complex [cytoplasm] | several | - | - | -
r_1335_18_fwd_complex_formation | KLMA_20638_folding [cell envelope] → r 1335 18 fwd complex [cytoplasm] | several | - | - | -
r_1335_18_rvs_complex_formation | KLMA_20638_folding [cell envelope] → r 1335 18 rvs complex [cytoplasm] | several | - | - | -
r_1336_18_fwd_complex_formation | KLMA_20638_folding [cell envelope] → r 1336 18 fwd complex [cytoplasm] | several | - | - | -
r_1336_18_rvs_complex_formation | KLMA_20638_folding [cell envelope] → r 1336 18 rvs complex [cytoplasm] | several | - | - | -
r_1337_18_fwd_complex_formation | KLMA_20638_folding [cell envelope] → r 1337 18 fwd complex [cytoplasm] | several | - | - | -
r_1337_18_rvs_complex_formation | KLMA_20638_folding [cell envelope] → r 1337 18 rvs complex [cytoplasm] | several | - | - | -
r_1338_18_fwd_complex_formation | KLMA_20638_folding [cell envelope] → r 1338 18 fwd complex [cytoplasm] | several | - | - | -
r_1338_18_rvs_complex_formation | KLMA_20638_folding [cell envelope] → r 1338 18 rvs complex [cytoplasm] | several | - | - | -
r_1339_18_fwd_complex_formation | KLMA_20638_folding [cell envelope] → r 1339 18 fwd complex [cytoplasm] | several | - | - | -
r_1339_18_rvs_complex_formation | KLMA_20638_folding [cell envelope] → r 1339 18 rvs complex [cytoplasm] | several | - | - | -
r_1343_18_fwd_complex_formation | KLMA_20638_folding [cell envelope] → r 1343 18 fwd complex [cytoplasm] | several | - | - | -
r_1343_18_rvs_complex_formation | KLMA_20638_folding [cell envelope] → r 1343 18 rvs complex [cytoplasm] | several | - | - | -
r_1344_18_fwd_complex_formation | KLMA_20638_folding [cell envelope] → r 1344 18 fwd complex [cytoplasm] | several | - | - | -
r_1344_18_rvs_complex_formation | KLMA_20638_folding [cell envelope] → r 1344 18 rvs complex [cytoplasm] | several | - | - | -
r_1350_18_fwd_complex_formation | KLMA_20638_folding [cell envelope] → r 1350 18 fwd complex [cytoplasm] | several | - | - | -
r_1350_18_rvs_complex_formation | KLMA_20638_folding [cell envelope] → r 1350 18 rvs complex [cytoplasm] | several | - | - | -
r_1355_18_fwd_complex_formation | KLMA_20638_folding [cell envelope] → r 1355 18 fwd complex [cytoplasm] | several | - | - | -
r_1355_18_rvs_complex_formation | KLMA_20638_folding [cell envelope] → r 1355 18 rvs complex [cytoplasm] | several | - | - | -
r_1380_16_fwd_complex_formation | KLMA_20638_folding [cell envelope] → r 1380 16 fwd complex [cytoplasm] | several | - | - | -
r_1380_16_rvs_complex_formation | KLMA_20638_folding [cell envelope] → r 1380 16 rvs complex [cytoplasm] | several | - | - | -
r_1381_16_fwd_complex_formation | KLMA_20638_folding [cell envelope] → r 1381 16 fwd complex [cytoplasm] | several | - | - | -
r_1381_16_rvs_complex_formation | KLMA_20638_folding [cell envelope] → r 1381 16 rvs complex [cytoplasm] | several | - | - | -
r_1382_19_fwd_complex_formation | KLMA_20638_folding [cell envelope] → r 1382 19 fwd complex [cytoplasm] | several | - | - | -
r_1382_19_rvs_complex_formation | KLMA_20638_folding [cell envelope] → r 1382 19 rvs complex [cytoplasm] | several | - | - | -
r_1390_18_fwd_complex_formation | KLMA_20638_folding [cell envelope] → r 1390 18 fwd complex [cytoplasm] | several | - | - | -
r_1390_18_rvs_complex_formation | KLMA_20638_folding [cell envelope] → r 1390 18 rvs complex [cytoplasm] | several | - | - | -
r_1392_12_fwd_complex_formation | KLMA_20638_folding [cell envelope] → r 1392 12 fwd complex [cytoplasm] | several | - | - | -
r_1392_12_rvs_complex_formation | KLMA_20638_folding [cell envelope] → r 1392 12 rvs complex [cytoplasm] | several | - | - | -
r_1395_11_fwd_complex_formation | KLMA_20638_folding [cell envelope] → r 1395 11 fwd complex [cytoplasm] | several | - | - | -
r_1395_11_rvs_complex_formation | KLMA_20638_folding [cell envelope] → r 1395 11 rvs complex [cytoplasm] | several | - | - | -
r_1398_18_fwd_complex_formation | KLMA_20638_folding [cell envelope] → r 1398 18 fwd complex [cytoplasm] | several | - | - | -
r_1398_18_rvs_complex_formation | KLMA_20638_folding [cell envelope] → r 1398 18 rvs complex [cytoplasm] | several | - | - | -
r_1562_18_fwd_complex_formation | KLMA_20638_folding [cell envelope] → r 1562 18 fwd complex [cytoplasm] | several | - | - | -
r_1562_18_rvs_complex_formation | KLMA_20638_folding [cell envelope] → r 1562 18 rvs complex [cytoplasm] | several | - | - | -
r_1568_18_fwd_complex_formation | KLMA_20638_folding [cell envelope] → r 1568 18 fwd complex [cytoplasm] | several | - | - | -
r_1568_18_rvs_complex_formation | KLMA_20638_folding [cell envelope] → r 1568 18 rvs complex [cytoplasm] | several | - | - | -
r_1569_18_fwd_complex_formation | KLMA_20638_folding [cell envelope] → r 1569 18 fwd complex [cytoplasm] | several | - | - | -
r_1569_18_rvs_complex_formation | KLMA_20638_folding [cell envelope] → r 1569 18 rvs complex [cytoplasm] | several | - | - | -
KLMA_20644 Signal peptidase | H2O [cytoplasm] + KLMA 20644 translocate 3 [cytoplasm] → KLMA_20644 [endoplasmic reticulum] + KLMA_20644_sp [endoplasmic reticulum] | several | - | - | -
KLMA_20644_ERNG_NG_OSTC_complex ER N-glycosylation | 8 Glucose(3)Mannose(9)GlucoseNAc(2)-PP-dolichol [endoplasmic reticulum] + KLMA_20644 [endoplasmic reticulum] → 8 dolichyl phosphate[endoplasmic reticulum] + KLMA_20644_G3M9 [endoplasmic reticulum] | several | - | - | -
KLMA_20644_export sp to cytosol | KLMA_20644_sp [endoplasmic reticulum] → KLMA 20644 sp [cytoplasm] | several | - | - | -
KLMA_20644_M9_Survaliancecplx formation of misfoled protein_Yos9p_Hrd1p_Hrd3p | 8 Ubiquitin for Transfer [cytoplasm] + KLMA_20644_M9_misf_G5 [endoplasmic reticulum] → 8 Ubiquitin [cytoplasm] + KLMA 20644 M9 misf G6 [cytoplasm] | several | - | - | -
KLMA 20644 M9 ERAD sec Dsk2p Rad23p Png1p Uba1p complex | KLMA 20644 M9 misf G6 [cytoplasm] → 16 N-acetyl-alpha-D-glucosamine 1-phosphate [cytoplasm] + 56 D-mannose [endoplasmic reticulum] + KLMA 20644 misfolding [cytoplasm] | several | - | - | -
KLMA 20644 M8 GNG G4 mature LDSV Arf1p Sec3p Sec5p Sec6p Sec8p Sec10p Sec15p Exo70p Exo84p Sec4p Chc1p Clc1p | H2O [cytoplasm] + GTP [cytoplasm] + KLMA 20644 M8 GNG G4 mature[Golgi] [Golgi] → H+ [cytoplasm] + phosphate [cytoplasm] + GDP [cytoplasm] + KLMA_20644_folding [cell envelope] | several | - | - | -
r_1222_1_complex_formation | KLMA_20644_folding [cell envelope] → r 1222 1 complex [cytoplasm] | several | - | - | -
r_1232_1_complex_formation | KLMA_20644_folding [cell envelope] → r 1232 1 complex [cytoplasm] | several | - | - | -
r_1234_1_complex_formation | KLMA_20644_folding [cell envelope] → r 1234 1 complex [cytoplasm] | several | - | - | -
r_1236_1_complex_formation | KLMA_20644_folding [cell envelope] → r 1236 1 complex [cytoplasm] | several | - | - | -
r_1240_1_complex_formation | KLMA_20644_folding [cell envelope] → r 1240 1 complex [cytoplasm] | several | - | - | -
r_1248_3_complex_formation | KLMA_20644_folding [cell envelope] → r 1248 3 complex [cytoplasm] | several | - | - | -
r_1260_3_complex_formation | KLMA_20644_folding [cell envelope] → r 1260 3 complex [cytoplasm] | several | - | - | -
r_1276_1_complex_formation | KLMA_20644_folding [cell envelope] → r 1276 1 complex [cytoplasm] | several | - | - | -
r_1277_1_complex_formation | KLMA_20644_folding [cell envelope] → r 1277 1 complex [cytoplasm] | several | - | - | -
r_1278_1_complex_formation | KLMA_20644_folding [cell envelope] → r 1278 1 complex [cytoplasm] | several | - | - | -
r_1288_1_complex_formation | KLMA_20644_folding [cell envelope] → r 1288 1 complex [cytoplasm] | several | - | - | -
r_1307_1_complex_formation | KLMA_20644_folding [cell envelope] → r 1307 1 complex [cytoplasm] | several | - | - | -
r_1308_1_complex_formation | KLMA_20644_folding [cell envelope] → r 1308 1 complex [cytoplasm] | several | - | - | -
KLMA_20657 Signal peptidase | H2O [cytoplasm] + KLMA 20657 translocate 3 [cytoplasm] → KLMA_20657 [endoplasmic reticulum] + KLMA_20657_sp [endoplasmic reticulum] | several | - | - | -
KLMA_20657_OG_EROG_Pmt2p_Pmt5p_Pmt1p_Pmt6p_Pmt4p_Pmt3p_complex ER O-glycosylation | dolichyl D-mannosyl phosphate [endoplasmic reticulum] + KLMA_20657 [endoplasmic reticulum] → dolichyl phosphate[endoplasmic reticulum] + KLMA_20657_OG_M1 [endoplasmic reticulum] | several | - | - | -
KLMA_20657_OG_M1_ERNG_NG_OSTC_complex ER N-glycosylation | Glucose(3)Mannose(9)GlucoseNAc(2)-PP-dolichol [endoplasmic reticulum] + KLMA_20657_OG_M1 [endoplasmic reticulum] → dolichyl phosphate[endoplasmic reticulum] + KLMA_20657_OG_M1_G3M9 [endoplasmic reticulum] | several | - | - | -
KLMA_20657_export sp to cytosol | KLMA_20657_sp [endoplasmic reticulum] → KLMA 20657 sp [cytoplasm] | several | - | - | -
KLMA 20657 OG M1 M9 ERADM sec Sbh1p Sss1p Ssh1p Cdc48p Ubx2p Ufd1p Npl4p complex | 8 Ubiquitin for Transfer [cytoplasm] + KLMA_20657_OG_M1_M9_misf_G5 [endoplasmic reticulum] → 8 Ubiquitin [cytoplasm] + KLMA 20657 OG M1 M9 misf G6 [cytoplasm] | several | - | - | -
KLMA 20657 OG M1 M9 ERAD sec Dsk2p Rad23p Png1p Uba1p complex | KLMA 20657 OG M1 M9 misf G6 [cytoplasm] → 2 N-acetyl-alpha-D-glucosamine 1-phosphate [cytoplasm] + 8 D-mannose [endoplasmic reticulum] + KLMA 20657 misfolding [cytoplasm] | several | - | - | -
KLMA 20657 OG M1 M8 GNG G4 GOG G2 mature GLER COPI formation Arf1p Gea1p Gea2p Rer1p Erd2p Cop1p Sec26p Sec27p Sec21p Ret2p Sec28p Ret3p | 2 H2O [cytoplasm] + 2 GTP [cytoplasm] + KLMA 20657 OG M1 M8 GNG G4 GOG G2 mature[Golgi] [Golgi] → 2 H+ [cytoplasm] + 2 phosphate [cytoplasm] + 2 GDP [cytoplasm] + KLMA 20657 OG M1 M8 GNG G4 GOG G2 mature COPI G1 [cytoplasm] | several | - | - | -
KLMA 20657 OG M1 M8 GNG G4 GOG G2 mature GLER COPI uncoating and fission Rer1p Ret2p Cop1p Sec27p Sec21p Bet1p | KLMA 20657 OG M1 M8 GNG G4 GOG G2 mature COPI G1 [cytoplasm] → KLMA_20657_mature [endoplasmic reticulum] | several | - | - | -
KLMA_20657_OG_M1_M8_GNG_G4_GOG_G2_mature_GLER3_final demand | KLMA_20657_mature [endoplasmic reticulum] → KLMA_20657_folding [endoplasmic reticulum membrane] | several | - | - | -
r_0908_1_fwd_complex_formation | KLMA_20657_folding [endoplasmic reticulum membrane] → r 0908 1 fwd complex [cytoplasm] | several | - | - | -
r_0908_1_rvs_complex_formation | KLMA_20657_folding [endoplasmic reticulum membrane] → r 0908 1 rvs complex [cytoplasm] | several | - | - | -
Importing KLMA_20673 into n | KLMA 20673 peptide [cytoplasm] → KLMA 20673 peptide [nucleus] | several | - | - | -
export KLMA_20673 subunit from n | KLMA 20673 subunit [nucleus] → KLMA 20673 subunit [cytoplasm] | several | - | - | -
Importing KLMA_20681 into vm | KLMA 20681 peptide [cytoplasm] → KLMA_20681_peptide [vacuolar membrane] | several | - | - | -
export KLMA_20681 subunit from vm | KLMA_20681_subunit [vacuolar membrane] → KLMA 20681 subunit [cytoplasm] | several | - | - | -
KLMA_20687 Signal peptidase | H2O [cytoplasm] + KLMA 20687 translocate 3 [cytoplasm] → KLMA_20687 [endoplasmic reticulum] + KLMA_20687_sp [endoplasmic reticulum] | several | - | - | -
KLMA_20687_OG_EROG_Pmt2p_Pmt5p_Pmt1p_Pmt6p_Pmt4p_Pmt3p_complex ER O-glycosylation | dolichyl D-mannosyl phosphate [endoplasmic reticulum] + KLMA_20687 [endoplasmic reticulum] → dolichyl phosphate[endoplasmic reticulum] + KLMA_20687_OG_M1 [endoplasmic reticulum] | several | - | - | -
KLMA_20687_OG_M1_ERNG_NG_OSTC_complex ER N-glycosylation | 2 Glucose(3)Mannose(9)GlucoseNAc(2)-PP-dolichol [endoplasmic reticulum] + KLMA_20687_OG_M1 [endoplasmic reticulum] → 2 dolichyl phosphate[endoplasmic reticulum] + KLMA_20687_OG_M1_G3M9 [endoplasmic reticulum] | several | - | - | -
KLMA_20687_export sp to cytosol | KLMA_20687_sp [endoplasmic reticulum] → KLMA 20687 sp [cytoplasm] | several | - | - | -
KLMA 20687 OG M1 M9 ERADM sec Sbh1p Sss1p Ssh1p Cdc48p Ubx2p Ufd1p Npl4p complex | 8 Ubiquitin for Transfer [cytoplasm] + KLMA_20687_OG_M1_M9_misf_G5 [endoplasmic reticulum] → 8 Ubiquitin [cytoplasm] + KLMA 20687 OG M1 M9 misf G6 [cytoplasm] | several | - | - | -
KLMA 20687 OG M1 M9 ERAD sec Dsk2p Rad23p Png1p Uba1p complex | KLMA 20687 OG M1 M9 misf G6 [cytoplasm] → 4 N-acetyl-alpha-D-glucosamine 1-phosphate [cytoplasm] + 15 D-mannose [endoplasmic reticulum] + KLMA 20687 misfolding [cytoplasm] | several | - | - | -
KLMA 20687 OG M1 M8 GNG G4 GOG G2 mature GLER COPI formation Arf1p Gea1p Gea2p Rer1p Erd2p Cop1p Sec26p Sec27p Sec21p Ret2p Sec28p Ret3p | 2 H2O [cytoplasm] + 2 GTP [cytoplasm] + KLMA 20687 OG M1 M8 GNG G4 GOG G2 mature[Golgi] [Golgi] → 2 H+ [cytoplasm] + 2 phosphate [cytoplasm] + 2 GDP [cytoplasm] + KLMA 20687 OG M1 M8 GNG G4 GOG G2 mature COPI G1 [cytoplasm] | several | - | - | -
KLMA 20687 OG M1 M8 GNG G4 GOG G2 mature GLER COPI uncoating and fission Rer1p Ret2p Cop1p Sec27p Sec21p Bet1p | KLMA 20687 OG M1 M8 GNG G4 GOG G2 mature COPI G1 [cytoplasm] → KLMA_20687_mature [endoplasmic reticulum] | several | - | - | -
KLMA_20687_OG_M1_M8_GNG_G4_GOG_G2_mature_GLER3_final demand | KLMA_20687_mature [endoplasmic reticulum] → KLMA_20687_folding [endoplasmic reticulum membrane] | several | - | - | -
r_0921_1_complex_formation | KLMA_20687_folding [endoplasmic reticulum membrane] → r 0921 1 complex [cytoplasm] | several | - | - | -
KLMA_20690_Post_translation_PSTB_sec_Get1_Get2_complex | KLMA 20690 translocate 2 [cytoplasm] → KLMA_20690 [endoplasmic reticulum] | several | - | - | -
KLMA_20690_GPI_G6_OG_M1_M9_Survaliancecplx formation of misfoled protein_Yos9p_Hrd1p_Hrd3p | 8 Ubiquitin for Transfer [cytoplasm] + KLMA_20690_GPI_G6_OG_M1_M9_misf_G5 [endoplasmic reticulum] → 8 Ubiquitin [cytoplasm] + KLMA 20690 GPI G6 OG M1 M9 misf G6 [cytoplasm] | several | - | - | -
KLMA 20690 GPI G6 OG M1 M9 ERAD sec Dsk2p Rad23p Png1p Uba1p complex | KLMA 20690 GPI G6 OG M1 M9 misf G6 [cytoplasm] → 14 N-acetyl-alpha-D-glucosamine 1-phosphate [cytoplasm] + 51 D-mannose [endoplasmic reticulum] + KLMA 20690 misfolding [cytoplasm] | several | - | - | -
KLMA 20690 GPI G6 OG M1 M8 GNG G4 GOG G2 mature LDSV Arf1p Sec3p Sec5p Sec6p Sec8p Sec10p Sec15p Exo70p Exo84p Sec4p Chc1p Clc1p | H2O [cytoplasm] + GTP [cytoplasm] + KLMA 20690 GPI G6 OG M1 M8 GNG G4 GOG G2 mature[Golgi] [Golgi] → H+ [cytoplasm] + phosphate [cytoplasm] + GDP [cytoplasm] + KLMA_20690_folding [cell envelope] | several | - | - | -
r_1353_3_complex_formation | KLMA_20690_folding [cell envelope] → r 1353 3 complex [cytoplasm] | several | - | - | -
KLMA_20691 Signal peptidase | H2O [cytoplasm] + KLMA 20691 translocate 3 [cytoplasm] → KLMA_20691 [endoplasmic reticulum] + KLMA_20691_sp [endoplasmic reticulum] | several | - | - | -
KLMA_20691_ERNG_NG_OSTC_complex ER N-glycosylation | 2 Glucose(3)Mannose(9)GlucoseNAc(2)-PP-dolichol [endoplasmic reticulum] + KLMA_20691 [endoplasmic reticulum] → 2 dolichyl phosphate[endoplasmic reticulum] + KLMA_20691_G3M9 [endoplasmic reticulum] | several | - | - | -
KLMA_20691_export sp to cytosol | KLMA_20691_sp [endoplasmic reticulum] → KLMA 20691 sp [cytoplasm] | several | - | - | -
KLMA 20691 M9 ERADM sec Sbh1p Sss1p Ssh1p Cdc48p Ubx2p Ufd1p Npl4p complex | 8 Ubiquitin for Transfer [cytoplasm] + KLMA_20691_M9_misf_G5 [endoplasmic reticulum] → 8 Ubiquitin [cytoplasm] + KLMA 20691 M9 misf G6 [cytoplasm] | several | - | - | -
KLMA 20691 M9 ERAD sec Dsk2p Rad23p Png1p Uba1p complex | KLMA 20691 M9 misf G6 [cytoplasm] → 4 N-acetyl-alpha-D-glucosamine 1-phosphate [cytoplasm] + 14 D-mannose [endoplasmic reticulum] + KLMA 20691 misfolding [cytoplasm] | several | - | - | -
KLMA 20691 M8 GNG G4 mature GLER COPI formation Arf1p Gea1p Gea2p Rer1p Erd2p Cop1p Sec26p Sec27p Sec21p Ret2p Sec28p Ret3p | 2 H2O [cytoplasm] + 2 GTP [cytoplasm] + KLMA 20691 M8 GNG G4 mature[Golgi] [Golgi] → 2 H+ [cytoplasm] + 2 phosphate [cytoplasm] + 2 GDP [cytoplasm] + KLMA 20691 M8 GNG G4 mature COPI G1 [cytoplasm] | several | - | - | -
KLMA 20691 M8 GNG G4 mature GLER COPI uncoating and fission Rer1p Ret2p Cop1p Sec27p Sec21p Bet1p | KLMA 20691 M8 GNG G4 mature COPI G1 [cytoplasm] → KLMA_20691_mature [endoplasmic reticulum] | several | - | - | -
KLMA_20722_Post_translation_PSTA_sec_BIP_NEFS_complex | 11 ATP [cytoplasm] + 11 H2O [cytoplasm] + KLMA 20722 translocate 3 [cytoplasm] → 11 H+ [cytoplasm] + 11 ADP [cytoplasm] + 11 phosphate [cytoplasm] + KLMA_20722 [endoplasmic reticulum] | several | - | - | -
KLMA_20722_ERADM_sec_Sbh1p_Sss1p_Ssh1p_Cdc48p_Ubx2p_Ufd1p_Npl4p_complex | 8 Ubiquitin for Transfer [cytoplasm] + KLMA_20722_misf_G5 [endoplasmic reticulum] → 8 Ubiquitin [cytoplasm] + KLMA 20722 misf G6 [cytoplasm] | several | - | - | -
KLMA 20722 mature GLER COPI formation Arf1p Gea1p Gea2p Rer1p Erd2p Cop1p Sec26p Sec27p Sec21p Ret2p Sec28p Ret3p | 2 H2O [cytoplasm] + 2 GTP [cytoplasm] + KLMA 20722 mature[Golgi] [Golgi] → 2 H+ [cytoplasm] + 2 phosphate [cytoplasm] + 2 GDP [cytoplasm] + KLMA 20722 mature COPI G1 [cytoplasm] | several | - | - | -
KLMA 20722 mature GLER COPI uncoating and fission Rer1p Ret2p Cop1p Sec27p Sec21p Bet1p | KLMA 20722 mature COPI G1 [cytoplasm] → KLMA_20722_mature [endoplasmic reticulum] | several | - | - | -
KLMA_20731 Signal peptidase | H2O [cytoplasm] + KLMA 20731 translocate 3 [cytoplasm] → KLMA_20731 [endoplasmic reticulum] + KLMA_20731_sp [endoplasmic reticulum] | several | - | - | -
KLMA_20731_OG_EROG_Pmt2p_Pmt5p_Pmt1p_Pmt6p_Pmt4p_Pmt3p_complex ER O-glycosylation | dolichyl D-mannosyl phosphate [endoplasmic reticulum] + KLMA_20731 [endoplasmic reticulum] → dolichyl phosphate[endoplasmic reticulum] + KLMA_20731_OG_M1 [endoplasmic reticulum] | several | - | - | -
KLMA_20731_export sp to cytosol | KLMA_20731_sp [endoplasmic reticulum] → KLMA 20731 sp [cytoplasm] | several | - | - | -
KLMA_20731_OG_M1_Survaliancecplx formation of misfoled protein_Yos9p_Hrd1p_Hrd3p | 8 Ubiquitin for Transfer [cytoplasm] + KLMA_20731_OG_M1_misf_G5 [endoplasmic reticulum] → 8 Ubiquitin [cytoplasm] + KLMA 20731 OG M1 misf G6 [cytoplasm] | several | - | - | -
KLMA 20731 OG M1 ERAD sec Dsk2p Rad23p Png1p Uba1p complex | KLMA 20731 OG M1 misf G6 [cytoplasm] → D-mannose [endoplasmic reticulum] + KLMA 20731 misfolding [cytoplasm] | several | - | - | -
KLMA 20731 OG M1 GOG G2 mature LDSV Arf1p Sec3p Sec5p Sec6p Sec8p Sec10p Sec15p Exo70p Exo84p Sec4p Chc1p Clc1p | H2O [cytoplasm] + GTP [cytoplasm] + KLMA 20731 OG M1 GOG G2 mature[Golgi] [Golgi] → H+ [cytoplasm] + phosphate [cytoplasm] + GDP [cytoplasm] + KLMA_20731_folding [cell envelope] | several | - | - | -
r_1223_17_complex_formation | KLMA_20731_folding [cell envelope] → r 1223 17 complex [cytoplasm] | several | - | - | -
r_1225_17_complex_formation | KLMA_20731_folding [cell envelope] → r 1225 17 complex [cytoplasm] | several | - | - | -
r_1227_16_complex_formation | KLMA_20731_folding [cell envelope] → r 1227 16 complex [cytoplasm] | several | - | - | -
r_1229_16_complex_formation | KLMA_20731_folding [cell envelope] → r 1229 16 complex [cytoplasm] | several | - | - | -
r_1231_16_complex_formation | KLMA_20731_folding [cell envelope] → r 1231 16 complex [cytoplasm] | several | - | - | -
r_1280_16_complex_formation | KLMA_20731_folding [cell envelope] → r 1280 16 complex [cytoplasm] | several | - | - | -
r_1287_16_complex_formation | KLMA_20731_folding [cell envelope] → r 1287 16 complex [cytoplasm] | several | - | - | -
r_1290_16_complex_formation | KLMA_20731_folding [cell envelope] → r 1290 16 complex [cytoplasm] | several | - | - | -
r_1300_15_complex_formation | KLMA_20731_folding [cell envelope] → r 1300 15 complex [cytoplasm] | several | - | - | -
r_1302_16_complex_formation | KLMA_20731_folding [cell envelope] → r 1302 16 complex [cytoplasm] | several | - | - | -
KLMA_20751_Post_translation_PSTA_sec_BIP_NEFS_complex | 13 ATP [cytoplasm] + 13 H2O [cytoplasm] + KLMA 20751 translocate 3 [cytoplasm] → 13 H+ [cytoplasm] + 13 ADP [cytoplasm] + 13 phosphate [cytoplasm] + KLMA_20751 [endoplasmic reticulum] | several | - | - | -
KLMA_20751_ERNG_NG_OSTC_complex ER N-glycosylation | 6 Glucose(3)Mannose(9)GlucoseNAc(2)-PP-dolichol [endoplasmic reticulum] + KLMA_20751 [endoplasmic reticulum] → 6 dolichyl phosphate[endoplasmic reticulum] + KLMA_20751_G3M9 [endoplasmic reticulum] | several | - | - | -
KLMA_20751_M9_Survaliancecplx formation of misfoled protein_Yos9p_Hrd1p_Hrd3p | 8 Ubiquitin for Transfer [cytoplasm] + KLMA_20751_M9_misf_G5 [endoplasmic reticulum] → 8 Ubiquitin [cytoplasm] + KLMA 20751 M9 misf G6 [cytoplasm] | several | - | - | -
KLMA 20751 M9 ERAD sec Dsk2p Rad23p Png1p Uba1p complex | KLMA 20751 M9 misf G6 [cytoplasm] → 12 N-acetyl-alpha-D-glucosamine 1-phosphate [cytoplasm] + 42 D-mannose [endoplasmic reticulum] + KLMA 20751 misfolding [cytoplasm] | several | - | - | -
KLMA 20751 M8 GNG G4 mature transportFromGolgiToOthercompartment | KLMA 20751 M8 GNG G4 mature[Golgi] [Golgi] → KLMA_20751_folding [mitochondrial membrane] | several | - | - | -
r_0373_1_complex_formation | KLMA_20751_folding [mitochondrial membrane] → r 0373 1 complex [cytoplasm] | several | - | - | -
r_0374_1_complex_formation | KLMA_20751_folding [mitochondrial membrane] → r 0374 1 complex [cytoplasm] | several | - | - | -
KLMA_20766 Signal peptidase | H2O [cytoplasm] + KLMA 20766 translocate 3 [cytoplasm] → KLMA_20766 [endoplasmic reticulum] + KLMA_20766_sp [endoplasmic reticulum] | several | - | - | -
KLMA_20766_ERNG_NG_OSTC_complex ER N-glycosylation | 3 Glucose(3)Mannose(9)GlucoseNAc(2)-PP-dolichol [endoplasmic reticulum] + KLMA_20766 [endoplasmic reticulum] → 3 dolichyl phosphate[endoplasmic reticulum] + KLMA_20766_G3M9 [endoplasmic reticulum] | several | - | - | -
KLMA_20766_export sp to cytosol | KLMA_20766_sp [endoplasmic reticulum] → KLMA 20766 sp [cytoplasm] | several | - | - | -
KLMA_20766_M9_Survaliancecplx formation of misfoled protein_Yos9p_Hrd1p_Hrd3p | 8 Ubiquitin for Transfer [cytoplasm] + KLMA_20766_M9_misf_G5 [endoplasmic reticulum] → 8 Ubiquitin [cytoplasm] + KLMA 20766 M9 misf G6 [cytoplasm] | several | - | - | -
KLMA 20766 M9 ERAD sec Dsk2p Rad23p Png1p Uba1p complex | KLMA 20766 M9 misf G6 [cytoplasm] → 6 N-acetyl-alpha-D-glucosamine 1-phosphate [cytoplasm] + 21 D-mannose [endoplasmic reticulum] + KLMA 20766 misfolding [cytoplasm] | several | - | - | -
KLMA 20766 M8 GNG G4 mature LDSV Arf1p Sec3p Sec5p Sec6p Sec8p Sec10p Sec15p Exo70p Exo84p Sec4p Chc1p Clc1p | H2O [cytoplasm] + GTP [cytoplasm] + KLMA 20766 M8 GNG G4 mature[Golgi] [Golgi] → H+ [cytoplasm] + phosphate [cytoplasm] + GDP [cytoplasm] + KLMA_20766_folding [cell envelope] | several | - | - | -
r_1352_1_fwd_complex_formation | KLMA_20766_folding [cell envelope] → r 1352 1 fwd complex [cytoplasm] | several | - | - | -
r_1352_1_rvs_complex_formation | KLMA_20766_folding [cell envelope] → r 1352 1 rvs complex [cytoplasm] | several | - | - | -
r_1563_6_fwd_complex_formation | KLMA_20766_folding [cell envelope] → r 1563 6 fwd complex [cytoplasm] | several | - | - | -
r_1563_6_rvs_complex_formation | KLMA_20766_folding [cell envelope] → r 1563 6 rvs complex [cytoplasm] | several | - | - | -
Importing KLMA_20774 into p | KLMA 20774 peptide [cytoplasm] → KLMA 20774 peptide [peroxisome] | several | - | - | -
export KLMA_20774 subunit from p | KLMA 20774 subunit [peroxisome] → KLMA 20774 subunit [cytoplasm] | several | - | - | -
KLMA_20779 Signal peptidase | H2O [cytoplasm] + KLMA 20779 translocate 3 [cytoplasm] → KLMA_20779 [endoplasmic reticulum] + KLMA_20779_sp [endoplasmic reticulum] | several | - | - | -
KLMA_20779_OG_EROG_Pmt2p_Pmt5p_Pmt1p_Pmt6p_Pmt4p_Pmt3p_complex ER O-glycosylation | 2 dolichyl D-mannosyl phosphate [endoplasmic reticulum] + KLMA_20779 [endoplasmic reticulum] → 2 dolichyl phosphate[endoplasmic reticulum] + KLMA_20779_OG_M1 [endoplasmic reticulum] | several | - | - | -
KLMA_20779_OG_M1_ERNG_NG_OSTC_complex ER N-glycosylation | 2 Glucose(3)Mannose(9)GlucoseNAc(2)-PP-dolichol [endoplasmic reticulum] + KLMA_20779_OG_M1 [endoplasmic reticulum] → 2 dolichyl phosphate[endoplasmic reticulum] + KLMA_20779_OG_M1_G3M9 [endoplasmic reticulum] | several | - | - | -
KLMA_20779_export sp to cytosol | KLMA_20779_sp [endoplasmic reticulum] → KLMA 20779 sp [cytoplasm] | several | - | - | -
KLMA_20779_OG_M1_M9_Survaliancecplx formation of misfoled protein_Yos9p_Hrd1p_Hrd3p | 8 Ubiquitin for Transfer [cytoplasm] + KLMA_20779_OG_M1_M9_misf_G5 [endoplasmic reticulum] → 8 Ubiquitin [cytoplasm] + KLMA 20779 OG M1 M9 misf G6 [cytoplasm] | several | - | - | -
KLMA 20779 OG M1 M9 ERAD sec Dsk2p Rad23p Png1p Uba1p complex | KLMA 20779 OG M1 M9 misf G6 [cytoplasm] → 4 N-acetyl-alpha-D-glucosamine 1-phosphate [cytoplasm] + 16 D-mannose [endoplasmic reticulum] + KLMA 20779 misfolding [cytoplasm] | several | - | - | -
KLMA 20779 OG M1 M8 GNG G4 GOG G2 mature transportFromGolgiToOthercompartment | KLMA 20779 OG M1 M8 GNG G4 GOG G2 mature[Golgi] [Golgi] → KLMA 20779 folding [cytoplasm] | several | - | - | -
KLMA_20795 Signal peptidase | H2O [cytoplasm] + KLMA 20795 translocate 3 [cytoplasm] → KLMA_20795 [endoplasmic reticulum] + KLMA_20795_sp [endoplasmic reticulum] | several | - | - | -
KLMA_20795_export sp to cytosol | KLMA_20795_sp [endoplasmic reticulum] → KLMA 20795 sp [cytoplasm] | several | - | - | -
KLMA_20795_Survaliancecplx formation of misfoled protein_Yos9p_Hrd1p_Hrd3p | 8 Ubiquitin for Transfer [cytoplasm] + KLMA_20795_misf_G5 [endoplasmic reticulum] → 8 Ubiquitin [cytoplasm] + KLMA 20795 misf G6 [cytoplasm] | several | - | - | -
KLMA 20795 mature LDSV Arf1p Sec3p Sec5p Sec6p Sec8p Sec10p Sec15p Exo70p Exo84p Sec4p Chc1p Clc1p | H2O [cytoplasm] + GTP [cytoplasm] + KLMA 20795 mature[Golgi] [Golgi] → H+ [cytoplasm] + phosphate [cytoplasm] + GDP [cytoplasm] + KLMA_20795_folding [cell envelope] | several | - | - | -
r_1311_2_fwd_complex_formation | KLMA_20795_folding [cell envelope] → r 1311 2 fwd complex [cytoplasm] | several | - | - | -
r_1311_2_rvs_complex_formation | KLMA_20795_folding [cell envelope] → r 1311 2 rvs complex [cytoplasm] | several | - | - | -
r_1312_2_fwd_complex_formation | KLMA_20795_folding [cell envelope] → r 1312 2 fwd complex [cytoplasm] | several | - | - | -
r_1312_2_rvs_complex_formation | KLMA_20795_folding [cell envelope] → r 1312 2 rvs complex [cytoplasm] | several | - | - | -
r_1313_2_fwd_complex_formation | KLMA_20795_folding [cell envelope] → r 1313 2 fwd complex [cytoplasm] | several | - | - | -
r_1313_2_rvs_complex_formation | KLMA_20795_folding [cell envelope] → r 1313 2 rvs complex [cytoplasm] | several | - | - | -
r_1315_2_fwd_complex_formation | KLMA_20795_folding [cell envelope] → r 1315 2 fwd complex [cytoplasm] | several | - | - | -